Pathway: Terpenoid backbone biosynthesis - Sphingobium sp. CAP-1
KEGG pathway spca00900
Organism: Sphingobium sp. CAP-1 (Prokaryotes > Bacteria > Alphaproteobacteria > Sphingobium)
Derived from the reference map by orthology, which does not show that the pathway is active here.
Only part of this genome's gene assignments is listed here.
Class: Metabolism > Metabolism of terpenoids and polyketides

Terpenoids, also known as isoprenoids, are a large class of natural products consisting of isoprene (C5) units. There are two biosynthetic pathways, the mevalonate pathway and the non-mevalonate pathway or the MEP/DOXP pathway, for the terpenoid building blocks: isopentenyl diphosphate (IPP) and dimethylallyl diphosphate (DMAPP). The action of prenyltransferases then generates higher-order building blocks: geranyl diphosphate (GPP), farsenyl diphosphate (FPP), and geranylgeranyl diphosphate (GGPP), which are the precursors of monoterpenoids (C10), sesquiterpenoids (C15), and diterpenoids (C20), respectively. Condensation of these building blocks gives rise to the precursors of sterols (C30) and carotenoids (C40). The MEP/DOXP pathway is absent in higher animals and fungi, but in green plants the MEP/DOXP and mevalonate pathways co-exist in separate cellular compartments. The MEP/DOXP pathway, operating in the plastids, is responsible for the formation of essential oil monoterpenes and linalyl acetate, some sesquiterpenes, diterpenes, and carotenoids and phytol. The mevalonate pathway, operating in the cytosol, gives rise to triterpenes, sterols, and most sesquiterpenes.

Reactions
* Acetyl-CoA <=> Acetoacetyl-CoA. 2 Acetyl-CoA <=> CoA + Acetoacetyl-CoA (R00238, EC 2.3.1.9). Catalysed by acetyl-CoA C-acetyltransferase: GL174_06330, GL174_14715.
* 2-C-Methyl-D-erythritol 2,4-cyclodiphosphate => 1-Hydroxy-2-methyl-2-butenyl 4-diphosphate. 2-C-Methyl-D-erythritol 2,4-cyclodiphosphate + 2 Reduced ferredoxin <=> 1-Hydroxy-2-methyl-2-butenyl 4-diphosphate + H2O + 2 Oxidized ferredoxin (R08689, EC 1.17.7.1). Catalysed by (E)-4-hydroxy-3-methylbut-2-enyl-diphosphate synthase: ispG (GL174_11920).
* 2-C-Methyl-D-erythritol 2,4-cyclodiphosphate => 1-Hydroxy-2-methyl-2-butenyl 4-diphosphate. 1-Hydroxy-2-methyl-2-butenyl 4-diphosphate + H2O + Oxidized flavodoxin <=> 2-C-Methyl-D-erythritol 2,4-cyclodiphosphate + Reduced flavodoxin (R10859, EC 1.17.7.3). Catalysed by (E)-4-hydroxy-3-methylbut-2-enyl-diphosphate synthase: ispG.
* 1-Hydroxy-2-methyl-2-butenyl 4-diphosphate => Isopentenyl diphosphate. 1-Hydroxy-2-methyl-2-butenyl 4-diphosphate + 2 Reduced ferredoxin + 2 H+ <=> Isopentenyl diphosphate + 2 Oxidized ferredoxin + H2O (R05884, EC 1.17.7.4). Catalysed by 4-hydroxy-3-methylbut-2-en-1-yl diphosphate reductase: ispH (GL174_02065).
* 1-Hydroxy-2-methyl-2-butenyl 4-diphosphate => Dimethylallyl diphosphate. Dimethylallyl diphosphate + 2 Oxidized ferredoxin + H2O <=> 1-Hydroxy-2-methyl-2-butenyl 4-diphosphate + 2 Reduced ferredoxin + 2 H+ (R08210, EC 1.17.7.4). Catalysed by 4-hydroxy-3-methylbut-2-en-1-yl diphosphate reductase: ispH.
